One subsystem of Eggerthella_lenta_DSM11863 (turnbaughlab/2022_Elenta_metabolicReconstructions), a genome-scale metabolic model of Eggerthella lenta: 6 reactions and 11 genes.

1. Lysine biosynthesis AAA pathway 2/AcetylCoA to Lysine
   N2-Acetyl-L-aminoadipyl-delta-phosphate + NADPH -> N2-Acetyl-L-aminoadipate semialdehyde + NADP+ + phosphate  (cytosol)
   Genes: Eggerthella_lenta_DSM11863.CDS.1428_CDS or Eggerthella_lenta_DSM11863.CDS.1428

2. N2-(D-1-carboxylethyl)-L-lysine:NADP+ oxidoreductase (L-lysine-forming)
   H2O + Lysopine + NADP+ <-> H+ + L-lysine + NADPH + pyruvate  (cytosol)
   Genes: Eggerthella_lenta_DSM11863.CDS.1086 or Eggerthella_lenta_DSM11863.CDS.1086_CDS

3. Dihydrodipicolinate synthase
   L-Aspartate 4-semialdehyde + pyruvate -> 2 H2O + H+ + 2,3-Dihydrodipicolinate  (cytosol)
   Genes: dapA

4. Dihydrodipicolinate reductase (NADPH), EC 1.3.1.26
   H+ + NADPH + 2,3-Dihydrodipicolinate -> NADP+ + 2,3,4,5-Tetrahydrodipicolinate  (cytosol)
   Genes: WP_009306087.1 or dapB

5. L-2-Amino-6-oxopimelate conversion to 2,3,4,5-Tetrahydrodipicolinate (spontaneous)
   L-2-Amino-6-oxopimelate <-> H2O + H+ + 2,3,4,5-Tetrahydrodipicolinate  (cytosol)

6. diaminopimelate decarboxylase, EC 4.1.1.20
   meso-2,6-Diaminoheptanedioate + H+ -> CO2 + L-lysine  (cytosol)
   Genes: Eggerthella_lenta_DSM11863.CDS.1236 or Eggerthella_lenta_DSM11863.CDS.1236_CDS or Eggerthella_lenta_DSM11863.CDS.134_CDS or Eggerthella_lenta_DSM11863.CDS.134

Subsystem: Lysine metabolism